638302.3 (emmamglass/ProbioticsAndWomensHealth): One carbon pool by folate
Organism: Centipeda flueggei ATCC 43531
8 reactions and 9 genes.
The model file names no subsystems; reactions are grouped by the subsystem or pathway that their identifiers have in BiGG, VMH, KEGG or MetaCyc, so a group may be only a fragment of its pathway.
The model names genes by KEGG entries, such as selo:AXE86_10580. These are probably homologs, not this organism's own genes.

reaction | equation | compartment | EC | gene rule | PMID
rxn32228_c: 5-Formyltetrahydrofolate Cyclo-Ligase | 5-Formyltetrahydrofolate + ATP => ADP + Phosphate + 5-10-Methenyltetrahydrofolate | cytosol | 6.3.3.2 | selo:AXE86_10580 or lpil:LIP_0154 | -
rxn35343_c: N2-Formyl-N1-(5-phospho-D-ribosyl)glycinamide formyltransferase | 2 H+ + Tetrahydrofolate + N-Formyl-GAR <=> 5-10-Methenyltetrahydrofolate + H2O + GAR | cytosol | 2.1.2.2 | selo:AXE86_10125 | -
rxn35246_c: Methenyltetrahydrofolate Cyclohydrolase | H+ + 10-Formyltetrahydrofolate <=> H2O + 5-10-Methenyltetrahydrofolate | cytosol | 3.5.4.9 | selo:AXE86_07730 | -
rxn32777_c: Methylenetetrahydrofolate Dehydrogenase (Nadp+) | NADPH + 5-10-Methenyltetrahydrofolate <=> NADP + 5-10-Methylenetetrahydrofolate | cytosol | 1.5.1.5 | selo:AXE86_07730 | -
rxn35346_c: 5-Methyltetrahydrofolate:Nad+ Oxidoreductase | NADH + H+ + 5-10-Methylenetetrahydrofolate <=> NAD + 5-Methyltetrahydrofolate | cytosol | 1.5.1.20 | sags:SaSA20_1663 | -
rxn31870_c: 5,10-methylenetetrahydrofolate reductase (FADH)-(NADP) | NADPH + H+ + 5-10-Methylenetetrahydrofolate <=> NADP + 5-Methyltetrahydrofolate | cytosol | 1.5.1.20 | sags:SaSA20_1663 | -
rxn31923_c: Formate--Tetrahydrofolate Ligase | ATP + Formate + Tetrahydrofolate <=> ADP + Phosphate + 10-Formyltetrahydrofolate | cytosol | 6.3.4.3 | sele:ADJ74_02545 or asac:ATHSA_0965 | -
rxn30128_c: 10-Formyltetrahydrofolate:L-methionyl-tRNA N-formyltransferase | L-Methionyl-tRNA + 10-Formyltetrahydrofolate <=> N-Formylmethionyl-tRNA + H+ + Tetrahydrofolate | cytosol | 2.1.2.9 | thef:E1B22_08265 or selo:AXE86_01505 | -

Genes: selo:AXE86_10125, selo:AXE86_10580, lpil:LIP_0154, sags:SaSA20_1663, sele:ADJ74_02545, asac:ATHSA_0965, thef:E1B22_08265, selo:AXE86_01505, selo:AXE86_07730